Organism: Saccharomyces cerevisiae
Category: Metabolic

Description:
The biosynthesis of cardiolipin (CL) begins in the endoplasmic reticulum. Glycerone phosphate interacts with an NADPH resulting in the release of NADP and glycerol 3-phosphate. Glycerol 3-phosphate reacts with glycerol-3-phosphate O-acyltransferase resulting in the release of 1-acyl-sn-glycerol 3-phosphate (lysophosphatidic acid or LysoPA). The resulting compound reacts with an acyl-CoA via lysophosphatidate acyltransferase, resulting in the release of a phosphatidic acid (PA or 1,2-diacyl-sn-glycerol 3-phosphate). Phosphatidic acid is transported to the mitochondrial outer membrane. Once in, it gets transported into the mitochondrial inner membrane. The phosphatidic acid reacts with cytidine triphosphate through a phosphatidate cytidyltransferase resulting in the release of a CDP-diacylglycerol (CDP-DG). The resulting compound reacts with a glycerol 3-phosphate through a CDP-diacylglycerol-glycerol-3-phosphate 3-phosphatidyltransferase resulting in the release of cytidine monophosphate and phosphatidylglycerophosphate (PGP). PGP reacts with phosphatidylglycerophosphatase GEP4 resulting in the release of phosphatidylglycerol (PG). PG reacts with a CDP-DG through a cardiolipin synthase resulting in the release of CL and cytidine monophosphate. Cardiolipin remodelling begins with the removal of an acyl chain to form 1-monolysocardiolipin (1-MLCL) via the lipase Cld1p. This is followed by the enzyme Taz1p transferring an acyl chain from a phospholipid (e.g. phosphatidylcholine) to reform cardiolipin.

Reactions:
1. Hydrogen Ion + Glycerone phosphate + NADPH => NADP + Glycerol 3-phosphate
2. (2E)-Hexadecenoyl-CoA + Glycerol 3-phosphate => Coenzyme A + 1-palmitoylglycerol 3-phosphate; catalysed by Glycerol-3-phosphate O-acyltransferase (GPT2, SCT1)
3. Palmityl-CoA + 1-palmitoylglycerol 3-phosphate => Coenzyme A + PA(12:0/20:0); catalysed by oleoyl-CoA: lysophosphatidate acyltransferase (LOA1, ALE1, TGL4, SLC1, TGL5)
4. Transport: PA(12:0/20:0) [Mitochondrial Outer Membrane] => PA(12:0/20:0) [Inner Membrane]; transporter: Ups1/Mdm35p heterodimer (UPS1, MDM35)
5. Transport: PA(12:0/20:0) [Endoplasmic Reticulum] => PA(12:0/20:0) [Mitochondrial Outer Membrane]; transporter: ERMES COMPLEX (MMM1, MDM12, MDM10, MDM34)
6. PA(12:0/20:0) + Cytidine triphosphate + Hydrogen Ion => CDP-DG(12:0/20:0) + Pyrophosphate; catalysed by Phosphatidate cytidylyltransferase (CDS1, TAM41); EC 2.7.7.41
7. CDP-DG(12:0/20:0) + Glycerol 3-phosphate => Cytidine monophosphate + Hydrogen Ion + PGP(12:0/20:0); catalysed by CDP-diacylglycerol--glycerol-3-phosphate 3-phosphatidyltransferase (PGS1); EC 2.7.8.5
8. Water + PGP(12:0/20:0) => Phosphate + PG(12:0/20:0); catalysed by Phosphatidylglycerophosphatase GEP4, mitochondrial (GEP4); EC 3.1.3.27
9. CDP-DG(12:0/20:0) + PG(12:0/20:0) => Cytidine monophosphate + Hydrogen Ion + CL(12:0/20:0/12:0/20:0); catalysed by Cardiolipin synthase (CMP-forming) (CRD1); EC 2.7.8.41
10. CL(12:0/20:0/12:0/20:0) => CL(12:0/20:0/12:0/20:0) (the change is not specified)
11. CL(12:0/20:0/12:0/20:0) => 1-MLCL(0:0/16:0/16:0/16:0); catalysed by lipase Cldp1 (CENPK1137D_3078)
12. 1-MLCL(0:0/16:0/16:0/16:0) => 2-MLCL(16:0/16:0/16:0/0:0)
13. 2-MLCL(16:0/16:0/16:0/0:0) => 2-MLCL(16:0/16:0/16:0/0:0) (the change is not specified)
14. 2-MLCL(16:0/16:0/16:0/0:0) => CL(12:0/20:0/12:0/20:0); catalysed by transacylase Taz1p (CENPK1137D_1833)

Proteins:
Glycerol-3-phosphate O-acyltransferase 2 (GPT2, P36148); Glycerol-3-phosphate O-acyltransferase 1 (SCT1, P32784); acyl-CoA:lyso-phospholipid acyltransferase (ALE1, Q08548); Probable 1-acyl-sn-glycerol-3-phosphate acyltransferase (SLC1, P33333); Lipase 4 (TGL4, P36165); Lysophosphatidic acid:oleoyl-CoA acyltransferase 1 (LOA1, Q06508); Lipase 5 (TGL5, Q12043); CDP-diacylglycerol--glycerol-3-phosphate 3-phosphatidyltransferase (PGS1, P25578); Phosphatidate cytidylyltransferase, mitochondrial (TAM41, P53230); Phosphatidylglycerophosphatase GEP4, mitochondrial (GEP4, P38812); Protein UPS1, mitochondrial (UPS1, Q05776); Mitochondrial distribution and morphology protein 34 (MDM34, P53083); Phosphatidate cytidylyltransferase (CDS1, P38221); Mitochondrial distribution and morphology protein 35 (MDM35, O60200); Maintenance of mitochondrial morphology protein 1 (MMM1, P41800); Mitochondrial distribution and morphology protein 10 (MDM10, P18409); Mitochondrial distribution and morphology protein 12 (MDM12, Q92328); Cardiolipin synthase (CMP-forming) (CRD1, Q07560); lipase Cldp1 (CENPK1137D_3078, N1P9W4); transacylase Taz1p (CENPK1137D_1833, N1NWI7)

Metabolites:
(2E)-Hexadecenoyl-CoA; 1-MLCL(0:0/16:0/16:0/16:0); 1-palmitoylglycerol 3-phosphate; 2-MLCL(16:0/16:0/16:0/0:0); CDP-DG(12:0/20:0); CL(12:0/20:0/12:0/20:0); Coenzyme A; Cytidine monophosphate; Cytidine triphosphate; Glycerol 3-phosphate; Glycerone phosphate; Hydrogen Ion; NADP; NADPH; PA(12:0/20:0); PG(12:0/20:0); PGP(12:0/20:0); Palmityl-CoA; Phosphate; Pyrophosphate; Water

Pathway: Cardiolipin Biosynthesis CL(12:0/20:0/12:0/20:0) (SMP0007177, PW008035)